One subsystem of AGORA2 Escherichia coli DEC15D, a genome-scale metabolic model of Escherichia coli DEC15D, version 2.01: 32 reactions and 39 genes.

1. acyl-CoA dehydrogenase (Isobutiryl-CoA), EC 1.3.8.1
   2 isobutyryl-CoA(4-) + O2 → 2 2-Methylprop-2-enoyl-CoA + 2 H2O  (cytosol)
   Genes: BE35_RS23450
   MetaNetX MNXR428

2. (2S)-alpha-Leucine 2,3-aminomutase
   L-leucine ⇌ (3R)-beta-Leucine  (cytosol)
   Genes: BE35_RS12220

3. dihydroxy-acid dehydratase (2,3-dihydroxy-3-methylbutanoate), EC 4.2.1.9
   (R)-2,3-Dihydroxy-3-methylbutanoate → 3-methyl-2-oxobutanoate + H2O  (cytosol)
   Genes: 868209.3.4213.peg
   MetaNetX MNXR68691

4. 3-methyl-2-oxobutanoate synthase, EC 2.3.3.13, 4.1.3.12
   3-Carboxy-3-hydroxy-4-methylpentanoate + CoA + H+ ⇌ 3-methyl-2-oxobutanoate + Acetyl-CoA + H2O  (cytosol)
   Genes: 868209.3.5010.peg
   MetaNetX MNXR3135

5. Valine Transaminase, EC 2.6.1.42, 2.6.1.6
   2-Oxoglutarate + L-valine ⇌ 3-methyl-2-oxobutanoate + L-glutamate  (cytosol)
   Genes: 868209.3.4212_18.peg
   KEGG R01214; MetaNetX MNXR96230

6. Valine-pyruvate aminotransferase, reversible, EC 2.6.1.66
   Pyruvate + L-valine ⇌ 3-methyl-2-oxobutanoate + L-alanine  (cytosol)
   Genes: 868209.3.3925.peg
   MetaNetX MNXR5342

7. Isoleucine Transaminase, EC 2.6.1.42
   2-Oxoglutarate + L-isoleucine ⇌ 3-methyl-2-oxopentanoate + L-glutamate  (cytosol)
   Genes: 868209.3.4212_18.peg
   Rhea 24804; KEGG R02199; MetaNetX MNXR96228

8. 2-oxoisovalerate dehydrogenase (acylating; 3-methyl-2-oxopentanoate), EC 1.2.1.25
   3-methyl-2-oxopentanoate + CoA + NAD+ → 2-methylbutanoyl-CoA(4-) + CO2 + NADH  (cytosol)
   MetaNetX MNXR79602

9. (S)-2-methylbutanoyl-CoA:oxygen 2,3-oxidoreductase, EC 1.3.8.1
   2 2-methylbutanoyl-CoA(4-) + O2 → 2 2-methylcrotonoyl-CoA(4-) + 2 H2O  (cytosol)
   Genes: BE35_RS23450
   MetaNetX MNXR79601

10. Leucine Transaminase, EC 2.6.1.42, 2.6.1.6, 2.6.1.67
   2-Oxoglutarate + L-leucine ⇌ 4-methyl-2-oxopentanoate + L-glutamate  (cytosol)
   Genes: 868209.3.4212_18.peg
   Rhea 18324; KEGG R01090; MetaNetX MNXR96229

11. 2-oxoisovalerate dehydrogenase (acylating; 4-methyl-2-oxopentaoate), EC 1.2.1.25
   4-methyl-2-oxopentanoate + CoA + NAD+ ⇌ CO2 + Isovaleryl-CoA + NADH  (cytosol)
   MetaNetX MNXR3955

12. 3 hydroxyisobutyrate dehydrogenase, EC 1.1.1.31
   3-hydroxy-2-methylpropanoate + NAD+ → 2-methyl-3-oxopropanoate + H+ + NADH  (cytosol)
   Genes: BE35_RS04080 or BE35_RS11870
   MetaNetX MNXR2960

13. (2R,3S)-3-methylmalate:NAD+ oxidoreductase
   D-erythro-3-Methylmalate + NAD+ → 2-Oxobutanoate + CO2 + NADH  (cytosol)
   Genes: 868209.3.5009.peg

14. (S)-2-Aceto-2-hydroxybutanoate pyruvate-lyase (carboxylating), EC 2.2.1.6
   2-Oxobutanoate + Hydroxy ethyl Thiamin diphosphate ⇌ (S)-2-Aceto-2-hydroxybutanoate + Thiamine diphosphate  (cytosol)
   Genes: 868209.3.4114_7.peg or 868209.3.4115_6.peg or 868209.3.4210_6.peg or 868209.3.4211_7.peg or 868209.3.5014_6.peg or 868209.3.5015_7.peg
   MetaNetX MNXR79679

15. (S)-2-Aceto-2-hydroxybutanoate isomerase, EC 1.1.1.86, 5.4.99.3
   (S)-2-Aceto-2-hydroxybutanoate ⇌ (R)-3-Hydroxy-3-methyl-2-oxopentanoate  (cytosol)
   Genes: (BE35_RS04420 or WP_001296985.1) or (BE35_RS04420 or WP_001296985.1)
   MetaNetX MNXR76597

16. (R)-2,3-Dihydroxy-3-methylpentanoate:NADP+ oxidoreductase, EC 1.1.1.86
   (R)-2,3-Dihydroxy-3-methylpentanoate + NADP+ ⇌ (R)-3-Hydroxy-3-methyl-2-oxopentanoate + H+ + NADPH  (cytosol)
   Genes: (BE35_RS04420 or WP_001296985.1) or (WP_001296985.1 or BE35_RS04420)
   MetaNetX MNXR83171

17. ketol-acid reductoisomerase (2-Acetolactate), EC 1.1.1.86
   (S)-2-Aceto-2-hydroxybutanoate + H+ + NADPH ⇌ (R)-2,3-Dihydroxy-3-methylpentanoate + NADP+  (cytosol)
   Genes: 868209.3.4216.peg

18. Dihydroxy-acid dehydratase (2,3-dihydroxy-3-methylpentanoate), EC 4.2.1.9
   (R)-2,3-Dihydroxy-3-methylpentanoate → 3-methyl-2-oxopentanoate + H2O  (cytosol)
   Genes: 868209.3.4213.peg
   MetaNetX MNXR79704

19. pyruvatethiamin diphosphate acetaldehydetransferase, EC 2.2.1.6
   H+ + Pyruvate + Thiamine diphosphate → CO2 + Hydroxy ethyl Thiamin diphosphate  (cytosol)
   Genes: ((BE35_RS04445 or BE35_RS04940 or WP_001252744.1 or BE35_RS0124135 or BE35_RS00610) and (BE35_RS04450 or BE35_RS00615 or BE35_RS04935)) or (WP_000003820.1 or BE35_RS00445) or (WP_000754468.1 or WP_000168480.1 or WP_001387298.1)
   MetaNetX MNXR73600

20. 2-Acetolactate pyruvate-lyase (carboxylating), EC 2.2.1.6
   (S)-2-Acetolactate + Thiamine diphosphate ⇌ Hydroxy ethyl Thiamin diphosphate + Pyruvate  (cytosol)
   Genes: 868209.3.4114_7.peg or 868209.3.4115_6.peg or 868209.3.4210_6.peg or 868209.3.4211_7.peg or 868209.3.5014_6.peg or 868209.3.5015_7.peg
   MetaNetX MNXR70454

21. acetolactate synthase, EC 2.2.1.6
   H+ + 2 Pyruvate → (S)-2-Acetolactate + CO2  (cytosol)
   Genes: WP_000754468.1 or WP_000168480.1 or WP_001387298.1
   MetaNetX MNXR68259

22. (S)-2-Acetolactate isomerase, EC 5.4.99.3, 1.1.1.86
   (S)-2-Acetolactate ⇌ 2-Oxo-3-hydroxyisovalerate  (cytosol)
   Genes: 868209.3.4216.peg
   MetaNetX MNXR74397

23. ketol-acid reductoisomerase (2,3-dihydroxy-3-methylbutanoate), EC 1.1.1.86
   (R)-2,3-Dihydroxy-3-methylbutanoate + NADP+ ⇌ 2-Oxo-3-hydroxyisovalerate + H+ + NADPH  (cytosol)
   Genes: 868209.3.4216.peg
   MetaNetX MNXR74267

24. ketol-acid reductoisomerase (2,3-dihydroxy-3-methylbutanoate), EC 1.1.1.86
   (R)-2,3-Dihydroxy-3-methylbutanoate + NADP+ ⇌ (S)-2-Acetolactate + H+ + NADPH  (cytosol)
   Genes: 868209.3.4216.peg
   MetaNetX MNXR69294

25. Lipoamide synthase, EC 1.2.4.1
   S-Acetyldihydrolipoamide + Thiamine diphosphate → Hydroxy ethyl Thiamin diphosphate + lipoamide  (cytosol)
   Genes: BE35_RS00445 or WP_000003820.1
   MetaNetX MNXR79609

26. 3-isopropylmalate dehydrogenase (EC 1.1.1.85)
   3-Carboxy-2-hydroxy-4-methylpentanoate + NAD+ ⇌ 3-Carboxy-4-methyl-2-oxopentanoate + H+ + NADH  (cytosol)
   Genes: 868209.3.5009.peg
   MetaNetX MNXR3132

27. 2-Oxo-4-methyl-3-carboxypentanoate decarboxylation, EC 1.1.1.85
   3-Carboxy-4-methyl-2-oxopentanoate + H+ → 4-methyl-2-oxopentanoate + CO2  (cytosol)
   MetaNetX MNXR3962

28. 3-isopropylmalate dehydratase, EC 4.2.1.33
   3-Carboxy-2-hydroxy-4-methylpentanoate ⇌ 2-Isopropylmaleate + H2O  (cytosol)
   Genes: 868209.3.5007_16.peg or 868209.3.5008_15.peg
   MetaNetX MNXR3134

29. 2-isopropylmalate hydratase, EC 4.2.1.33
   2-Isopropylmaleate + H2O ⇌ 3-Carboxy-3-hydroxy-4-methylpentanoate  (cytosol)
   Genes: 868209.3.5007_16.peg or 868209.3.5008_15.peg
   MetaNetX MNXR3133

30. 2-Methylacetyl-CoA thiolase, EC 2.3.1.16
   2-methylacetoacetyl-CoA(4-) + CoA → Acetyl-CoA + Propanoyl-CoA  (cytosol)
   Genes: BE35_RS11865 or BE35_RS04085 or WP_000531953.1 or WP_000438788.1
   MetaNetX MNXR342

31. Methylmalonyl Coenzyme A Decarboxylase, EC 4.1.1.9
   H+ + (S)-methylmalonyl-CoA(5-) → CO2 + Propanoyl-CoA  (cytosol)
   Genes: BE35_RS08940 or WP_000122063.1
   MetaNetX MNXR74464

32. (2R,3S)-2-methylmalyl-CoA hydro-lyase (2-methylfumaryl-CoA-forming)
   L-erythro-3-Methylmalyl-CoA ⇌ H2O + H+ + Mesaconyl-CoA  (cytosol)
   Genes: BE35_RS04080 or BE35_RS11870

Subsystem: Valine, leucine, and isoleucine metabolism